D-Amino acid metabolism - Paenibacillus sp. E222
KEGG pathway pezz00470
Organism: Paenibacillus sp. E222 (Prokaryotes > Bacteria > Bacilli > Paenibacillus)
Genes are placed on KEGG's reference pathway by orthology. The organism may not use every step.
Class: Metabolism > Metabolism of other amino acids

## Staphylopine biosynthesis, L-histidine => staphylopine (module M00949, complete in this genome)
1. L-Histidine <=> D-Histidine (R12313, EC 5.1.1.24). Catalysed by histidine racemase: HW560_11445.
2. D-Histidine => (2S)-2-Amino-4-{[(1R)-1-carboxy-2-(1H-imidazol-4-yl)ethyl]amino}butanoate. S-Adenosyl-L-methionine + D-Histidine <=> (2S)-2-Amino-4-{[(1R)-1-carboxy-2-(1H-imidazol-4-yl)ethyl]amino}butanoate + 5'-Methylthioadenosine (R12341, EC 2.5.1.152). Catalysed by histidine 2-aminobutanoyltransferase: HW560_11450.
3. (2S)-2-Amino-4-{[(1R)-1-carboxy-2-(1H-imidazol-4-yl)ethyl]amino}butanoate => Staphylopine. Staphylopine + NADP+ + H2O <=> (2S)-2-Amino-4-{[(1R)-1-carboxy-2-(1H-imidazol-4-yl)ethyl]amino}butanoate + Pyruvate + NADPH + H+ (R12237, EC 1.5.1.52). Catalysed by staphylopine/pseudopaline/yersinopine dehydrogenase: HW560_11455.

## Further reactions
* L-Arginine <=> D-Arginine (R00567, EC 5.1.1.10). Catalysed by amino-acid racemase: HW560_00705.
* L-Alanine <=> D-Alanine (R00401, EC 5.1.1.1). Catalysed by alanine racemase: alr (HW560_23700), alr (HW560_31555).
* D-Alanine => D-Alanyl-D-alanine. ATP + 2 D-Alanine <=> ADP + Orthophosphate + D-Alanyl-D-alanine (R01150, EC 6.3.2.4). Catalysed by D-alanine-D-alanine ligase: HW560_01915, HW560_06490.
* L-Glutamine <=> D-Glutamine (R00579, EC 5.1.1.10). Catalysed by amino-acid racemase: HW560_00705.
* D-Glutamine => D-Glutamate. D-Glutamine + H2O <=> D-Glutamate + Ammonia (R01579, EC 3.5.1.2). Catalysed by glutaminase: glsA (HW560_16350); phosphoribosylformylglycinamidine synthase subunit PurQ / glutaminase: purQ (HW560_01620).
* D-Glutamate => UDP-N-acetylmuramoyl-L-alanyl-D-glutamate. ATP + UDP-N-acetylmuramoyl-L-alanine + D-Glutamate <=> ADP + Orthophosphate + UDP-N-acetylmuramoyl-L-alanyl-D-glutamate (R02783, EC 6.3.2.9). Catalysed by UDP-N-acetylmuramoylalanine--D-glutamate ligase: HW560_15270.
* L-Glutamate <=> D-Glutamate (R00260, EC 5.1.1.3). Catalysed by glutamate racemase: racE (HW560_28255), murI (HW560_29565).
* L-Serine <=> D-Serine (R00589, EC 5.1.1.10). Catalysed by amino-acid racemase: HW560_00705.
* L-Ornithine <=> D-Ornithine (R00672, EC 5.1.1.10). Catalysed by amino-acid racemase: HW560_00705.
* L-Cysteine <=> D-Cysteine (R00903, EC 5.1.1.10). Catalysed by amino-acid racemase: HW560_00705.
* LL-2,6-Diaminoheptanedioate <=> meso-2,6-Diaminoheptanedioate (R02735, EC 5.1.1.7). Catalysed by diaminopimelate epimerase: HW560_16210.
* meso-2,6-Diaminoheptanedioate => L-Lysine. meso-2,6-Diaminoheptanedioate <=> L-Lysine + CO2 (R00451, EC 4.1.1.20). Catalysed by diaminopimelate decarboxylase: lysA (HW560_17160).
* L-Lysine <=> D-Lysine (R00460, EC 5.1.1.10). Catalysed by amino-acid racemase: HW560_00705.
* Pseudopaline + NADP+ + H2O <=> N-[(3S)-3-Amino-3-carboxypropyl]-L-histidine + 2-Oxoglutarate + NADPH + H+ (R13703). Catalysed by staphylopine/pseudopaline/yersinopine dehydrogenase: HW560_11455.

## Modules complete in this genome
* Staphylopine biosynthesis, L-histidine => staphylopine (M00949)
